# Carbon metabolism - Leifsonia sp. PS1209
KEGG pathway leif01200
Organism: Leifsonia sp. PS1209 (Prokaryotes > Bacteria > Actinomycetota > Leifsonia)
The steps and any description are KEGG's general ones. This genome's genes are matched to them by orthology.
Only part of this genome's gene assignments is listed here.
Class: Pathway map

Pentose phosphate pathway (Pentose phosphate cycle) (module M00004, complete in this genome):
1. beta-D-Glucose 6-phosphate => D-Glucono-1,5-lactone 6-phosphate. beta-D-Glucose 6-phosphate + NADP+ <=> D-Glucono-1,5-lactone 6-phosphate + NADPH + H+ (R02736, EC 1.1.1.363, 1.1.1.49). Catalysed by glucose-6-phosphate 1-dehydrogenase: HF024_07960, HF024_10355. Alternatively: beta-D-Glucose 6-phosphate + NAD+ <=> D-Glucono-1,5-lactone 6-phosphate + NADH + H+ (R10907, EC 1.1.1.363). Catalysed by glucose-6-phosphate 1-dehydrogenase: HF024_07960, HF024_10355.
2. D-Glucono-1,5-lactone 6-phosphate => 6-Phospho-D-gluconate. D-Glucono-1,5-lactone 6-phosphate + H2O <=> 6-Phospho-D-gluconate (R02035, EC 3.1.1.31). Catalysed by 6-phosphogluconolactonase: pgl (HF024_10365); 6-phosphogluconolactonase: HF024_00860.
3. 6-Phospho-D-gluconate => D-Ribulose 5-phosphate. 6-Phospho-D-gluconate + NADP+ <=> D-Ribulose 5-phosphate + CO2 + NADPH + H+ (R01528, EC 1.1.1.44). Catalysed by 6-phosphogluconate dehydrogenase: gnd (HF024_00015), gndA (HF024_12840). Alternatively: 6-Phospho-D-gluconate + NAD+ <=> D-Ribulose 5-phosphate + CO2 + NADH + H+ (R10221, EC 1.1.1.343). Catalysed by 6-phosphogluconate dehydrogenase: gnd, gndA.
4. D-Ribulose 5-phosphate <=> D-Xylulose 5-phosphate (R01529, EC 5.1.3.1). Catalysed by ribulose-phosphate 3-epimerase: rpe (HF024_10725).
5. From the product of step 3: D-Ribulose 5-phosphate <=> D-Ribose 5-phosphate. D-Ribose 5-phosphate <=> D-Ribulose 5-phosphate (R01056, EC 5.3.1.6). Catalysed by ribose 5-phosphate isomerase B: HF024_07190, HF024_08990.
6. D-Ribose 5-phosphate + D-Xylulose 5-phosphate <=> Sedoheptulose 7-phosphate + D-Glyceraldehyde 3-phosphate. Sedoheptulose 7-phosphate + D-Glyceraldehyde 3-phosphate <=> D-Ribose 5-phosphate + D-Xylulose 5-phosphate (R01641, EC 2.2.1.1). Catalysed by transketolase: HF024_10340.
7. Sedoheptulose 7-phosphate + D-Glyceraldehyde 3-phosphate <=> D-Erythrose 4-phosphate + D-Fructose 6-phosphate (R08575, EC 2.2.1.2). Catalysed by transaldolase: tal (HF024_10345).
8. D-Erythrose 4-phosphate + D-Xylulose 5-phosphate <=> D-Fructose 6-phosphate + D-Glyceraldehyde 3-phosphate. D-Fructose 6-phosphate + D-Glyceraldehyde 3-phosphate <=> D-Erythrose 4-phosphate + D-Xylulose 5-phosphate (R01067, EC 2.2.1.1). Catalysed by transketolase: HF024_10340.
9. D-Fructose 6-phosphate <=> alpha-D-Glucose 6-phosphate. alpha-D-Glucose 6-phosphate <=> D-Fructose 6-phosphate (R13199, EC 5.3.1.9). Catalysed by glucose-6-phosphate isomerase: HF024_10350.
10. alpha-D-Glucose 6-phosphate <=> beta-D-Glucose 6-phosphate (R02739, EC 5.3.1.9). Catalysed by glucose-6-phosphate isomerase: HF024_10350.

Glycolysis (Embden-Meyerhof pathway), glucose => pyruvate (module M00001, complete in this genome):
1. alpha-D-Glucose => alpha-D-Glucose 6-phosphate. ATP + alpha-D-Glucose <=> ADP + alpha-D-Glucose 6-phosphate (R01786, EC 2.7.1.2). Catalysed by glucokinase: HF024_00685.
2. alpha-D-Glucose 6-phosphate <=> D-Fructose 6-phosphate. Reaction R13199 (HF024_10350), as in step 9 of module M00004.
3. D-Fructose 6-phosphate => D-Fructose 1,6-bisphosphate. ATP + D-Fructose 6-phosphate <=> ADP + D-Fructose 1,6-bisphosphate (R00756, EC 2.7.1.11). Catalysed by ATP-dependent phosphofructokinase / diphosphate-dependent phosphofructokinase: HF024_07035.
4. D-Fructose 1,6-bisphosphate <=> Glycerone phosphate + D-Glyceraldehyde 3-phosphate (R01068, EC 4.1.2.13). Catalysed by fructose-bisphosphate aldolase, class II: fbaA (HF024_12505), HF024_14300.
5. Glycerone phosphate <=> D-Glyceraldehyde 3-phosphate. D-Glyceraldehyde 3-phosphate <=> Glycerone phosphate (R01015, EC 5.3.1.1). Catalysed by triosephosphate isomerase (TIM): HF024_10380.
6. D-Glyceraldehyde 3-phosphate <=> 3-Phospho-D-glyceroyl phosphate. D-Glyceraldehyde 3-phosphate + Orthophosphate + NAD+ <=> 3-Phospho-D-glyceroyl phosphate + NADH + H+ (R01061, EC 1.2.1.12). Catalysed by glyceraldehyde 3-phosphate dehydrogenase (phosphorylating): gap (HF024_03390), gap (HF024_10390).
7. 3-Phospho-D-glyceroyl phosphate <=> 3-Phospho-D-glycerate. Reaction R01512.
8. 3-Phospho-D-glycerate <=> 2-Phospho-D-glycerate. 2-Phospho-D-glycerate <=> 3-Phospho-D-glycerate (R01518, EC 5.4.2.11). Catalysed by 2,3-bisphosphoglycerate-dependent phosphoglycerate mutase: HF024_14030, HF024_15860.
9. 2-Phospho-D-glycerate <=> Phosphoenolpyruvate. 2-Phospho-D-glycerate <=> Phosphoenolpyruvate + H2O (R00658, EC 4.2.1.11). Catalysed by enolase 1/2/3: eno (HF024_12765), eno (HF024_15875).
10. Phosphoenolpyruvate => Pyruvate. ATP + Pyruvate <=> ADP + Phosphoenolpyruvate (R00200, EC 2.7.1.40). Catalysed by pyruvate kinase: pyk (HF024_10600).

Citrate cycle (TCA cycle, Krebs cycle) (module M00009, complete in this genome):
1. Acetyl-CoA + Oxaloacetate <=> Citrate. Citrate + CoA <=> Acetyl-CoA + H2O + Oxaloacetate (R00351, EC 2.3.3.1, 2.3.3.5). Catalysed by citrate synthase: HF024_11860, HF024_11865, HF024_12175; 2-methylcitrate synthase: HF024_01110.
2. Citrate => Isocitrate. Citrate <=> cis-Aconitate + H2O (R01325, EC 4.2.1.3). Catalysed by aconitate hydratase: acnA (HF024_11145). Then: Isocitrate <=> cis-Aconitate + H2O (R01900, EC 4.2.1.3). Catalysed by aconitate hydratase: acnA. Alternatively: Citrate <=> Isocitrate (R01324, EC 4.2.1.3). Catalysed by aconitate hydratase: acnA.
3. Isocitrate => 2-Oxoglutarate. Isocitrate + NADP+ <=> Oxalosuccinate + NADPH + H+ (R01899, EC 1.1.1.42). Catalysed by isocitrate dehydrogenase: HF024_14405. Then: Oxalosuccinate <=> 2-Oxoglutarate + CO2 (R00268, EC 1.1.1.42). Catalysed by isocitrate dehydrogenase: HF024_14405. Alternatively: Isocitrate + NADP+ <=> 2-Oxoglutarate + CO2 + NADPH + H+ (R00267, EC 1.1.1.42). Catalysed by isocitrate dehydrogenase: HF024_14405.
4. 2-Oxoglutarate + Enzyme N6-(lipoyl)lysine => [Dihydrolipoyllysine-residue succinyltransferase] S-succinyldihydrolipoyllysine. 2-Oxoglutarate + Thiamin diphosphate <=> 3-Carboxy-1-hydroxypropyl-ThPP + CO2 (R00621, EC 1.2.4.2). Catalysed by multifunctional 2-oxoglutarate metabolism enzyme: HF024_05470. Then: 3-Carboxy-1-hydroxypropyl-ThPP + Enzyme N6-(lipoyl)lysine <=> [Dihydrolipoyllysine-residue succinyltransferase] S-succinyldihydrolipoyllysine + Thiamin diphosphate (R03316, EC 1.2.4.2). Catalysed by multifunctional 2-oxoglutarate metabolism enzyme: HF024_05470. Alternatively: 2-Oxoglutarate + Enzyme N6-(lipoyl)lysine <=> [Dihydrolipoyllysine-residue succinyltransferase] S-succinyldihydrolipoyllysine + CO2 (R01700, EC 1.2.4.2). Catalysed by multifunctional 2-oxoglutarate metabolism enzyme: HF024_05470.
5. [Dihydrolipoyllysine-residue succinyltransferase] S-succinyldihydrolipoyllysine => Succinyl-CoA + Enzyme N6-(dihydrolipoyl)lysine. Succinyl-CoA + Enzyme N6-(dihydrolipoyl)lysine <=> CoA + [Dihydrolipoyllysine-residue succinyltransferase] S-succinyldihydrolipoyllysine (R02570, EC 2.3.1.61). Catalysed by multifunctional 2-oxoglutarate metabolism enzyme: HF024_05470.
6. Enzyme N6-(dihydrolipoyl)lysine => Enzyme N6-(lipoyl)lysine. Enzyme N6-(dihydrolipoyl)lysine + NAD+ <=> Enzyme N6-(lipoyl)lysine + NADH + H+ (R07618, EC 1.8.1.4). Catalysed by dihydrolipoyl dehydrogenase: lpdA (HF024_11270).
7. Succinyl-CoA <=> Succinate. ATP + Succinate + CoA <=> ADP + Orthophosphate + Succinyl-CoA (R00405, EC 6.2.1.5). Catalysed by succinyl-CoA synthetase alpha subunit: sucD (HF024_14505); succinyl-CoA synthetase beta subunit: sucC (HF024_14510).
8. Succinate <=> Fumarate. Quinone + Succinate <=> Hydroquinone + Fumarate (R02164, EC 1.3.5.1). Catalysed by succinate dehydrogenase flavoprotein subunit: HF024_04845; succinate dehydrogenase iron-sulfur subunit: HF024_04840; succinate dehydrogenase cytochrome b subunit: sdhC (HF024_04855); succinate dehydrogenase membrane anchor subunit: HF024_04850.
9. Fumarate <=> (S)-Malate. (S)-Malate <=> Fumarate + H2O (R01082, EC 4.2.1.2). Catalysed by fumarate hydratase, class II: HF024_12550.
10. (S)-Malate => Oxaloacetate. (S)-Malate + NAD+ <=> Oxaloacetate + NADH + H+ (R00342, EC 1.1.1.37). Catalysed by malate dehydrogenase: HF024_16600. Alternatively: (S)-Malate + Quinone <=> Oxaloacetate + Hydroquinone (R00361, EC 1.1.5.4). Catalysed by malate dehydrogenase (quinone): HF024_04465.

Methylcitrate cycle (module M00982, complete in this genome):
1. Oxaloacetate + Propanoyl-CoA <=> 2-Methylcitrate. 2-Methylcitrate + CoA <=> Propanoyl-CoA + Oxaloacetate + H2O (R00931, EC 2.3.3.5). Catalysed by 2-methylcitrate synthase: HF024_01110.
2. 2-Methylcitrate => 2-Methyl-trans-aconitate. Reaction R11263.
3. 2-Methyl-trans-aconitate => (Z)-But-2-ene-1,2,3-tricarboxylate. Reaction R11264.
- Alternative to steps 2-3: 2-Methylcitrate => (Z)-But-2-ene-1,2,3-tricarboxylate. 2-Methylcitrate <=> (Z)-But-2-ene-1,2,3-tricarboxylate + H2O (R04424, EC 4.2.1.79). Catalysed by 2-methylcitrate dehydratase: HF024_01100.
4. (Z)-But-2-ene-1,2,3-tricarboxylate <=> (2S,3R)-3-Hydroxybutane-1,2,3-tricarboxylate. (2S,3R)-3-Hydroxybutane-1,2,3-tricarboxylate <=> (Z)-But-2-ene-1,2,3-tricarboxylate + H2O (R04425, EC 4.2.1.99). Catalysed by aconitate hydratase A / 2-methylisocitrate dehydratase: acnA.
5. (2S,3R)-3-Hydroxybutane-1,2,3-tricarboxylate <=> Succinate. (2S,3R)-3-Hydroxybutane-1,2,3-tricarboxylate <=> Pyruvate + Succinate (R00409, EC 4.1.3.30). Catalysed by methylisocitrate lyase: prpB (HF024_01105).
6. Succinate <=> Fumarate. Reaction R02164 (HF024_04845, HF024_04840, sdhC, HF024_04850), as in step 8 of module M00009.
7. Fumarate <=> (S)-Malate. Reaction R01082 (HF024_12550), as in step 9 of module M00009.
8. (S)-Malate => Oxaloacetate. Reaction R00342 (HF024_16600), as in step 10 of module M00009. Alternatively: Reaction R00361 (HF024_04465), as in step 10 of module M00009.

Glycine cleavage system (module M00621, complete in this genome):
1. Glycine + Lipoylprotein <=> [Protein]-S8-aminomethyldihydrolipoyllysine + CO2 (R03425, EC 1.4.4.2). Catalysed by glycine cleavage system P protein (glycine dehydrogenase): gcvP (HF024_12245); glycine cleavage system P protein (glycine dehydrogenase) subunit 1: HF024_02650; glycine cleavage system P protein (glycine dehydrogenase) subunit 2: HF024_02655.
2. [Protein]-S8-aminomethyldihydrolipoyllysine + Tetrahydrofolate <=> Dihydrolipoylprotein + 5,10-Methylenetetrahydrofolate + Ammonia (R04125, EC 2.1.2.10). Catalysed by glycine cleavage system T protein (aminomethyltransferase): gcvT (HF024_12255).
3. Dihydrolipoylprotein => Lipoylprotein. Dihydrolipoylprotein + NAD+ <=> Lipoylprotein + NADH + H+ (R03815, EC 1.8.1.4). Catalysed by dihydrolipoyl dehydrogenase: lpdA.
4. From the substrate of step 2: Glycine + Tetrahydrofolate => Ammonia + 5,10-Methylenetetrahydrofolate. Glycine + Tetrahydrofolate + NAD+ <=> 5,10-Methylenetetrahydrofolate + Ammonia + CO2 + NADH + H+ (R01221, EC 1.4.1.27). Catalysed by glycine cleavage system P protein (glycine dehydrogenase): gcvP; glycine cleavage system P protein (glycine dehydrogenase) subunit 1: HF024_02650; glycine cleavage system P protein (glycine dehydrogenase) subunit 2: HF024_02655; dihydrolipoyl dehydrogenase: lpdA; glycine cleavage system T protein (aminomethyltransferase): gcvT; glycine cleavage system H protein: gcvH (HF024_12250).

Serine biosynthesis, glycerate-3P => serine (module M00020, complete in this genome):
1. 3-Phospho-D-glycerate => 3-Phosphonooxypyruvate. 3-Phospho-D-glycerate + NAD+ <=> 3-Phosphonooxypyruvate + NADH + H+ (R01513, EC 1.1.1.95). Catalysed by D-3-phosphoglycerate dehydrogenase / 2-oxoglutarate reductase: HF024_03335, HF024_08055.
2. 3-Phosphonooxypyruvate => O-Phospho-L-serine. O-Phospho-L-serine + 2-Oxoglutarate <=> 3-Phosphonooxypyruvate + L-Glutamate (R04173, EC 2.6.1.52). Catalysed by phosphoserine aminotransferase: HF024_13550.
3. O-Phospho-L-serine => L-Serine. O-Phospho-L-serine + H2O <=> L-Serine + Orthophosphate (R00582, EC 3.1.3.3). Catalysed by phosphoserine phosphatase: serB (HF024_10255).

Cysteine biosynthesis, serine => cysteine (module M00021, complete in this genome):
1. L-Serine => O-Acetyl-L-serine. L-Serine + Acetyl-CoA <=> O-Acetyl-L-serine + CoA (R00586, EC 2.3.1.30). Catalysed by serine O-acetyltransferase: cysE (HF024_06565).
2. O-Acetyl-L-serine + Hydrogen sulfide => L-Cysteine. O-Acetyl-L-serine + Hydrogen sulfide <=> L-Cysteine + Acetate (R00897, EC 2.5.1.47). Catalysed by cysteine synthase: cysK (HF024_06570).

Phosphate acetyltransferase-acetate kinase pathway, acetyl-CoA => acetate (module M00579, complete in this genome):
1. Acetyl-CoA <=> Acetyl phosphate. Acetyl-CoA + Orthophosphate <=> CoA + Acetyl phosphate (R00230, EC 2.3.1.8). Catalysed by phosphate acetyltransferase: pta (HF024_04420).
2. Acetyl phosphate <=> Acetate. ATP + Acetate <=> ADP + Acetyl phosphate (R00315, EC 2.7.2.1). Catalysed by acetate kinase: HF024_04425.

Reductive pentose phosphate cycle (Calvin cycle) (module M00165, partly present):
1. CO2 + D-Ribulose 1,5-bisphosphate => 3-Phospho-D-glycerate. Reaction R00024.
2. 3-Phospho-D-glycerate <=> 3-Phospho-D-glyceroyl phosphate. Reaction R01512.
3. 3-Phospho-D-glyceroyl phosphate <=> D-Glyceraldehyde 3-phosphate. Reaction R01061 (gap), as in step 6 of module M00001.
4. D-Glyceraldehyde 3-phosphate <=> Glycerone phosphate. Reaction R01015 (HF024_10380), as in step 5 of module M00001.
5. D-Glyceraldehyde 3-phosphate + Glycerone phosphate <=> D-Fructose 1,6-bisphosphate. Reaction R01068 (fbaA, HF024_14300), as in step 4 of module M00001.
6. D-Fructose 1,6-bisphosphate => D-Fructose 6-phosphate. D-Fructose 1,6-bisphosphate + H2O <=> D-Fructose 6-phosphate + Orthophosphate (R00762, EC 3.1.3.11). Catalysed by fructose-1,6-bisphosphatase II: glpX (HF024_12500).
7. D-Fructose 6-phosphate + D-Glyceraldehyde 3-phosphate <=> D-Erythrose 4-phosphate + D-Xylulose 5-phosphate. Reaction R01067 (HF024_10340), as in step 8 of module M00004.
8. D-Erythrose 4-phosphate + Glycerone phosphate => Sedoheptulose 1,7-bisphosphate. Sedoheptulose 1,7-bisphosphate <=> Glycerone phosphate + D-Erythrose 4-phosphate (R01829, EC 4.1.2.13). Catalysed by fructose-bisphosphate aldolase, class II: fbaA, HF024_14300.
9. From the product of step 7: D-Erythrose 4-phosphate + D-Fructose 6-phosphate <=> Sedoheptulose 7-phosphate + D-Glyceraldehyde 3-phosphate. Reaction R08575 (tal), as in step 7 of module M00004.
10. From the product of step 8: Sedoheptulose 1,7-bisphosphate => Sedoheptulose 7-phosphate. Reaction R01845.
11. Sedoheptulose 7-phosphate + D-Glyceraldehyde 3-phosphate <=> D-Ribose 5-phosphate + D-Xylulose 5-phosphate. Reaction R01641 (HF024_10340), as in step 6 of module M00004.
12. D-Ribose 5-phosphate <=> D-Ribulose 5-phosphate. Reaction R01056 (HF024_07190, HF024_08990), as in step 5 of module M00004.
13. From the product of step 11: D-Xylulose 5-phosphate <=> D-Ribulose 5-phosphate. Reaction R01529 (rpe), as in step 4 of module M00004.
14. D-Ribulose 5-phosphate => D-Ribulose 1,5-bisphosphate. Reaction R01523.

Semi-phosphorylative Entner-Doudoroff pathway, gluconate => glycerate-3P (module M00308, partly present):
1. D-Gluconic acid => 2-Dehydro-3-deoxy-D-gluconate. Reaction R01538.
2. 2-Dehydro-3-deoxy-D-gluconate => 2-Dehydro-3-deoxy-6-phospho-D-gluconate. ATP + 2-Dehydro-3-deoxy-D-gluconate <=> ADP + 2-Dehydro-3-deoxy-6-phospho-D-gluconate (R01541, EC 2.7.1.45). Catalysed by 2-dehydro-3-deoxygluconokinase: HF024_00780.
3. 2-Dehydro-3-deoxy-6-phospho-D-gluconate <=> D-Glyceraldehyde 3-phosphate + Pyruvate (R05605, EC 4.1.2.14). Catalysed by 2-dehydro-3-deoxyphosphogluconate aldolase / (4S)-4-hydroxy-2-oxoglutarate aldolase: HF024_00790.
4. D-Glyceraldehyde 3-phosphate <=> 3-Phospho-D-glyceroyl phosphate. Reaction R01061 (gap), as in step 6 of module M00001.
5. 3-Phospho-D-glyceroyl phosphate <=> 3-Phospho-D-glycerate. Reaction R01512.

Further reactions:
- Acetyl-CoA => Malonyl-CoA. ATP + Acetyl-CoA + HCO3- <=> ADP + Orthophosphate + Malonyl-CoA (R00742, EC 6.4.1.2). Catalysed by acetyl-CoA/propionyl-CoA/long-chain acyl-CoA carboxylase, biotin carboxylase, biotin carboxyl carrier protein: HF024_04960.
- Propanoyl-CoA => (S)-Methylmalonyl-CoA. ATP + Propanoyl-CoA + HCO3- <=> ADP + Orthophosphate + (S)-Methylmalonyl-CoA (R01859, EC 6.4.1.3). Catalysed by acetyl-CoA/propionyl-CoA/long-chain acyl-CoA carboxylase, biotin carboxylase, biotin carboxyl carrier protein: HF024_04960; propionyl-CoA/long-chain acyl-CoA carboxylase carboxyl transferase subunit: HF024_04995.
- Crotonoyl-CoA <=> (S)-3-Hydroxybutanoyl-CoA. (S)-3-Hydroxybutanoyl-CoA <=> Crotonoyl-CoA + H2O (R03026, EC 4.2.1.150). Catalysed by short-chain-enoyl-CoA hydratase: HF024_13685.
- Acetoacetyl-CoA <=> Acetyl-CoA. 2 Acetyl-CoA <=> CoA + Acetoacetyl-CoA (R00238, EC 2.3.1.9). Catalysed by acetyl-CoA C-acetyltransferase: HF024_01115, HF024_15300, HF024_16245.
- Pyruvate => Oxaloacetate. ATP + Pyruvate + HCO3- <=> ADP + Orthophosphate + Oxaloacetate (R00344, EC 6.4.1.1). Catalysed by pyruvate carboxylase: HF024_11695.
- Hydrogen peroxide => Oxygen. 2 Hydrogen peroxide <=> Oxygen + 2 H2O (R00009, EC 1.11.1.6). Catalysed by catalase: HF024_03210.
- Glycine => L-Serine. 5,10-Methylenetetrahydrofolate + Glycine + H2O <=> Tetrahydrofolate + L-Serine (R00945, EC 2.1.2.1). Catalysed by glycine hydroxymethyltransferase: HF024_14245.
- Acetate => Acetyl-CoA. ATP + Acetate + CoA <=> AMP + Diphosphate + Acetyl-CoA (R00235, EC 6.2.1.1). Catalysed by acetyl-CoA synthetase: acs (HF024_02485), acs (HF024_04590).
- Propanoyl-CoA => Propenoyl-CoA. Propanoyl-CoA + Oxygen <=> Propenoyl-CoA + Hydrogen peroxide (R12356, EC 1.3.3.6). Catalysed by acyl-CoA oxidase: HF024_16605.
- 3-Oxopropanoate => Acetyl-CoA. 3-Oxopropanoate + CoA + NAD+ <=> Acetyl-CoA + CO2 + NADH + H+ (R00705, EC 1.2.1.18, 1.2.1.27). Catalysed by malonate-semialdehyde dehydrogenase (acetylating) / methylmalonate-semialdehyde dehydrogenase: HF024_12315, HF024_12480.
- 3-Oxopropanoate => Acetyl-CoA. 3-Oxopropanoate + CoA + NADP+ <=> Acetyl-CoA + CO2 + NADPH + H+ (R00706, EC 1.2.1.18). Catalysed by malonate-semialdehyde dehydrogenase (acetylating) / methylmalonate-semialdehyde dehydrogenase: HF024_12315, HF024_12480.
- D-Ribose 5-phosphate <=> 5-Phospho-alpha-D-ribose 1-diphosphate. ATP + D-Ribose 5-phosphate <=> AMP + 5-Phospho-alpha-D-ribose 1-diphosphate (R01049, EC 2.7.6.1). Catalysed by ribose-phosphate pyrophosphokinase: HF024_12850.
- Pyruvate => Acetyl-CoA. Pyruvate + CoA + NAD+ <=> Acetyl-CoA + CO2 + NADH + H+ (R00209, EC 1.2.1.104). Catalysed by pyruvate dehydrogenase E1 component: aceE (HF024_09755); dihydrolipoyl dehydrogenase: lpdA; pyruvate dehydrogenase E2 component (dihydrolipoyllysine-residue acetyltransferase): sucB (HF024_11275).
- Butanoyl-CoA => Crotonoyl-CoA. Butanoyl-CoA + FAD <=> FADH2 + Crotonoyl-CoA (R01175, EC 1.3.3.6). Catalysed by acyl-CoA oxidase: HF024_16605.
- (S)-3-Hydroxybutanoyl-CoA <=> Acetoacetyl-CoA. (S)-3-Hydroxybutanoyl-CoA + NADP+ <=> Acetoacetyl-CoA + NADPH + H+ (R01976, EC 1.1.1.157). Catalysed by 3-hydroxybutyryl-CoA dehydrogenase: HF024_13690.
- 2-Oxoglutarate => Succinyl-CoA. 2-Oxoglutarate + CoA + NAD+ <=> Succinyl-CoA + CO2 + NADH + H+ (R08549, EC 1.2.1.105). Catalysed by dihydrolipoyl dehydrogenase: lpdA; multifunctional 2-oxoglutarate metabolism enzyme: HF024_05470.
- alpha-D-Glucose 6-phosphate <=> beta-D-Fructose 6-phosphate (R02740, EC 5.3.1.9). Catalysed by glucose-6-phosphate isomerase: HF024_10350.
- L-Serine => Ammonia + Pyruvate. L-Serine <=> Pyruvate + Ammonia (R00220, EC 4.3.1.17, 4.3.1.19). Catalysed by L-serine dehydratase: HF024_12985; threonine dehydratase: HF024_12600.
- D-Gluconic acid => 6-Phospho-D-gluconate. ATP + D-Gluconic acid <=> ADP + 6-Phospho-D-gluconate (R01737, EC 2.7.1.12). Catalysed by gluconokinase: HF024_02150.
- Links beta-D-Glucose and D-Glucono-1,5-lactone. beta-D-Glucose + NAD+ <=> D-Glucono-1,5-lactone + NADH + H+ (R01520, EC 1.1.1.47). Catalysed by glucose 1-dehydrogenase: HF024_04310.
- Links beta-D-Glucose and D-Glucono-1,5-lactone. beta-D-Glucose + NADP+ <=> D-Glucono-1,5-lactone + NADPH + H+ (R01521, EC 1.1.1.47). Catalysed by glucose 1-dehydrogenase: HF024_04310.

Modules complete in this genome:
- Serine biosynthesis, glycerate-3P => serine (M00020)
- Cysteine biosynthesis, serine => cysteine (M00021)
- Citrate cycle, first carbon oxidation, oxaloacetate => 2-oxoglutarate (M00010)
- Citrate cycle, second carbon oxidation, 2-oxoglutarate => oxaloacetate (M00011)
- Glycolysis, core module involving three-carbon compounds (M00002)
- Pentose phosphate pathway (Pentose phosphate cycle) (M00004)
- PRPP biosynthesis, ribose-5P => PRPP (M00005)
- Pentose phosphate pathway, oxidative phase, glucose-6P => ribulose-5P (M00006)
- Glycolysis (Embden-Meyerhof pathway), glucose => pyruvate (M00001)
- Pentose phosphate pathway, non-oxidative phase, fructose-6P => ribose-5P (M00007)
- Citrate cycle (TCA cycle, Krebs cycle) (M00009)
- Glycine cleavage system (M00621)
- Phosphate acetyltransferase-acetate kinase pathway, acetyl-CoA => acetate (M00579)
- Pyruvate oxidation, pyruvate => acetyl-CoA (M00307)
- Methylcitrate cycle (M00982)
